EMBL GEMs Actinomyces gerencseriae DSM 6844: Pyruvate metabolism
Organism: Actinomyces gerencseriae DSM 6844
8 reactions and 6 genes.
The model file names no subsystems; reactions are grouped by the subsystem or pathway that their identifiers have in BiGG, VMH, KEGG or MetaCyc, so a group may be only a fragment of its pathway.

1. Acetate kinase (ACKr), EC 2.7.2.15
   Acetate + ATP <-> Acetyl phosphate + ADP  (cytosol)
   Genes: WP_026406621.1 or WP_026407051.1

2. Phosphotransacetylase (PTAr), EC 2.3.1.8
   Acetyl-CoA + Phosphate <-> Acetyl phosphate + CoA  (cytosol)
   Genes: WP_026406620.1

3. Alcohol dehydrogenase (ethanol) (ALCD2x), EC 1.1.1.71
   Ethanol + NAD+ <-> Acetaldehyde + H+ + NADH  (cytosol)
   Genes: WP_026406606.1

4. Aldose reductase (acetol) (ALR3)
   Acetol + H+ + NADPH -> (S)-Propane-1,2-diol + NADP+  (cytosol)

5. D-Lactaldehyde NAD+ oxidoreductase (glutathione-formylating) (LALDO)
   Reduced glutathione + D-Lactaldehyde + NAD+ <-> H+ + (R)-S-Lactoylglutathione + NADH  (cytosol)
   Genes: WP_026406606.1

6. Pyruvate formate lyase (PFL), EC 2.3.1.54
   CoA + Pyruvate -> Acetyl-CoA + Formate  (cytosol)
   Genes: WP_026407213.1 or (WP_026407212.1 and WP_026407213.1)

7. Pyruvate Oxidase (2) (POX2)
   H+ + H2O + 1.5 O2 + Phosphate + Pyruvate -> Acetyl phosphate + CO2 + 2 Hydrogen peroxide  (cytosol)

8. Pyruvate decarboxylase (PYRDC), EC 4.1.1.1
   H+ + Pyruvate -> Acetaldehyde + CO2  (cytosol)
   Genes: WP_026406606.1